A KEGG organism pathway
Organism: Azotobacter chroococcum (Prokaryotes > Bacteria > other Gammaproteobacteria > Azotobacter) (part 1 of 9)
Projected from a reference pathway through KEGG orthologs, so not all of it need apply to this organism.

## Reaction sequence 1
1) Acetyl-[acyl-carrier protein] + Malonyl-[acyl-carrier protein] <=> Acetoacetyl-[acp]. Acetyl-[acyl-carrier protein] + Malonyl-[acyl-carrier protein] <=> Acetoacetyl-[acp] + CO2 + Acyl-carrier protein (R04355, EC 2.3.1.179, 2.3.1.41). Catalysed by 3-oxoacyl-[acyl-carrier-protein] synthase I: fabB (Achr_18720); 3-oxoacyl-[acyl-carrier-protein] synthase II: fabF (Achr_27920), Achr_35590.
2) Acetoacetyl-[acp] <=> (3R)-3-Hydroxybutanoyl-[acyl-carrier protein]. (3R)-3-Hydroxybutanoyl-[acyl-carrier protein] + NADP+ <=> Acetoacetyl-[acp] + NADPH + H+ (R04533, EC 1.1.1.100). Catalysed by 3-oxoacyl-[acyl-carrier protein] reductase: fabG (Achr_27940), fabG (Achr_29220), Achr_34750, Achr_f30, Achr_f450.
3) (3R)-3-Hydroxybutanoyl-[acyl-carrier protein] <=> But-2-enoyl-[acyl-carrier protein]. (3R)-3-Hydroxybutanoyl-[acyl-carrier protein] <=> But-2-enoyl-[acyl-carrier protein] + H2O (R04428, EC 4.2.1.59). Catalysed by 3-hydroxyacyl-[acyl-carrier protein] dehydratase / trans-2-decenoyl-[acyl-carrier protein] isomerase: fabA (Achr_18730); 3-hydroxyacyl-[acyl-carrier-protein] dehydratase: fabZ (Achr_11490).
4) But-2-enoyl-[acyl-carrier protein] <=> Butyryl-[acp]. Butyryl-[acp] + NAD+ <=> But-2-enoyl-[acyl-carrier protein] + NADH + H+ (R04429, EC 1.3.1.9). Catalysed by enoyl-[acyl-carrier protein] reductase I: fabI (Achr_18170), Achr_40280. Alternatively: Butyryl-[acp] + NADP+ <=> But-2-enoyl-[acyl-carrier protein] + NADPH + H+ (R04430, EC 1.3.1.10). Catalysed by enoyl-[acyl-carrier protein] reductase I: fabI, Achr_40280.
5) Butyryl-[acp] + Malonyl-[acyl-carrier protein] <=> 3-Oxohexanoyl-[acp]. Butyryl-[acp] + Malonyl-[acyl-carrier protein] <=> 3-Oxohexanoyl-[acp] + CO2 + Acyl-carrier protein (R04952, EC 2.3.1.179, 2.3.1.41). Catalysed by 3-oxoacyl-[acyl-carrier-protein] synthase I: fabB; 3-oxoacyl-[acyl-carrier-protein] synthase II: fabF, Achr_35590.
6) 3-Oxohexanoyl-[acp] <=> (3R)-3-Hydroxyhexanoyl-[acyl-carrier protein]. (3R)-3-Hydroxyhexanoyl-[acyl-carrier protein] + NADP+ <=> 3-Oxohexanoyl-[acp] + NADPH + H+ (R04953, EC 1.1.1.100). Catalysed by 3-oxoacyl-[acyl-carrier protein] reductase: fabG, Achr_34750, Achr_f30, Achr_f450.
7) (3R)-3-Hydroxyhexanoyl-[acyl-carrier protein] <=> trans-Hex-2-enoyl-[acp]. (3R)-3-Hydroxyhexanoyl-[acyl-carrier protein] <=> trans-Hex-2-enoyl-[acp] + H2O (R04954, EC 4.2.1.59). Catalysed by 3-hydroxyacyl-[acyl-carrier protein] dehydratase / trans-2-decenoyl-[acyl-carrier protein] isomerase: fabA; 3-hydroxyacyl-[acyl-carrier-protein] dehydratase: fabZ.
8) trans-Hex-2-enoyl-[acp] <=> Hexanoyl-[acp]. Hexanoyl-[acp] + NAD+ <=> trans-Hex-2-enoyl-[acp] + NADH + H+ (R04955, EC 1.3.1.9). Catalysed by enoyl-[acyl-carrier protein] reductase I: fabI, Achr_40280. Alternatively: Hexanoyl-[acp] + NADP+ <=> trans-Hex-2-enoyl-[acp] + NADPH + H+ (R04956, EC 1.3.1.10). Catalysed by enoyl-[acyl-carrier protein] reductase I: fabI, Achr_40280.
9) Hexanoyl-[acp] + Malonyl-[acyl-carrier protein] <=> 3-Oxooctanoyl-[acp]. Hexanoyl-[acp] + Malonyl-[acyl-carrier protein] <=> 3-Oxooctanoyl-[acp] + CO2 + Acyl-carrier protein (R04957, EC 2.3.1.179, 2.3.1.41). Catalysed by 3-oxoacyl-[acyl-carrier-protein] synthase I: fabB; 3-oxoacyl-[acyl-carrier-protein] synthase II: fabF, Achr_35590.
10) 3-Oxooctanoyl-[acp] <=> (3R)-3-Hydroxyoctanoyl-[acyl-carrier protein]. (3R)-3-Hydroxyoctanoyl-[acyl-carrier protein] + NADP+ <=> 3-Oxooctanoyl-[acp] + NADPH + H+ (R04536, EC 1.1.1.100). Catalysed by 3-oxoacyl-[acyl-carrier protein] reductase: fabG, Achr_34750, Achr_f30, Achr_f450.
11) (3R)-3-Hydroxyoctanoyl-[acyl-carrier protein] <=> trans-Oct-2-enoyl-[acp]. (3R)-3-Hydroxyoctanoyl-[acyl-carrier protein] <=> trans-Oct-2-enoyl-[acp] + H2O (R04537, EC 4.2.1.59). Catalysed by 3-hydroxyacyl-[acyl-carrier protein] dehydratase / trans-2-decenoyl-[acyl-carrier protein] isomerase: fabA; 3-hydroxyacyl-[acyl-carrier-protein] dehydratase: fabZ.
12) trans-Oct-2-enoyl-[acp] <=> Octanoyl-[acp]. Octanoyl-[acp] + NAD+ <=> trans-Oct-2-enoyl-[acp] + NADH + H+ (R04958, EC 1.3.1.9). Catalysed by enoyl-[acyl-carrier protein] reductase I: fabI, Achr_40280. Alternatively: Octanoyl-[acp] + NADP+ <=> trans-Oct-2-enoyl-[acp] + NADPH + H+ (R04959, EC 1.3.1.10). Catalysed by enoyl-[acyl-carrier protein] reductase I: fabI, Achr_40280.
13) Octanoyl-[acp] + Malonyl-[acyl-carrier protein] <=> 3-Oxodecanoyl-[acp]. Octanoyl-[acp] + Malonyl-[acyl-carrier protein] <=> 3-Oxodecanoyl-[acp] + CO2 + Acyl-carrier protein (R04960, EC 2.3.1.179, 2.3.1.41). Catalysed by 3-oxoacyl-[acyl-carrier-protein] synthase I: fabB; 3-oxoacyl-[acyl-carrier-protein] synthase II: fabF, Achr_35590.
14) 3-Oxodecanoyl-[acp] <=> (3R)-3-Hydroxydecanoyl-[acyl-carrier protein]. (3R)-3-Hydroxydecanoyl-[acyl-carrier protein] + NADP+ <=> 3-Oxodecanoyl-[acp] + NADPH (R04534, EC 1.1.1.100). Catalysed by 3-oxoacyl-[acyl-carrier protein] reductase: fabG, Achr_34750, Achr_f30, Achr_f450.
15) (3R)-3-Hydroxydecanoyl-[acyl-carrier protein] <=> trans-Dec-2-enoyl-[acp]. (3R)-3-Hydroxydecanoyl-[acyl-carrier protein] <=> trans-Dec-2-enoyl-[acp] + H2O (R04535, EC 4.2.1.59). Catalysed by 3-hydroxyacyl-[acyl-carrier protein] dehydratase / trans-2-decenoyl-[acyl-carrier protein] isomerase: fabA; 3-hydroxyacyl-[acyl-carrier-protein] dehydratase: fabZ.
16) trans-Dec-2-enoyl-[acp] <=> Decanoyl-[acp]. Decanoyl-[acp] + NAD+ <=> trans-Dec-2-enoyl-[acp] + NADH + H+ (R04961, EC 1.3.1.9). Catalysed by enoyl-[acyl-carrier protein] reductase I: fabI, Achr_40280. Alternatively: Decanoyl-[acp] + NADP+ <=> trans-Dec-2-enoyl-[acp] + NADPH + H+ (R04962, EC 1.3.1.10). Catalysed by enoyl-[acyl-carrier protein] reductase I: fabI, Achr_40280.
17) Decanoyl-[acp] + Malonyl-[acyl-carrier protein] <=> 3-Oxododecanoyl-[acp]. Decanoyl-[acp] + Malonyl-[acyl-carrier protein] <=> 3-Oxododecanoyl-[acp] + CO2 + Acyl-carrier protein (R04963, EC 2.3.1.179, 2.3.1.41). Catalysed by 3-oxoacyl-[acyl-carrier-protein] synthase I: fabB; 3-oxoacyl-[acyl-carrier-protein] synthase II: fabF, Achr_35590.
18) 3-Oxododecanoyl-[acp] <=> (3R)-3-Hydroxydodecanoyl-[acyl-carrier protein]. (3R)-3-Hydroxydodecanoyl-[acyl-carrier protein] + NADP+ <=> 3-Oxododecanoyl-[acp] + NADPH + H+ (R04964, EC 1.1.1.100). Catalysed by 3-oxoacyl-[acyl-carrier protein] reductase: fabG, Achr_34750, Achr_f30, Achr_f450.
19) (3R)-3-Hydroxydodecanoyl-[acyl-carrier protein] <=> trans-Dodec-2-enoyl-[acp]. (3R)-3-Hydroxydodecanoyl-[acyl-carrier protein] <=> trans-Dodec-2-enoyl-[acp] + H2O (R04965, EC 4.2.1.59). Catalysed by 3-hydroxyacyl-[acyl-carrier protein] dehydratase / trans-2-decenoyl-[acyl-carrier protein] isomerase: fabA; 3-hydroxyacyl-[acyl-carrier-protein] dehydratase: fabZ.
20) trans-Dodec-2-enoyl-[acp] <=> Dodecanoyl-[acyl-carrier protein]. Dodecanoyl-[acyl-carrier protein] + NAD+ <=> trans-Dodec-2-enoyl-[acp] + NADH + H+ (R04724, EC 1.3.1.9). Catalysed by enoyl-[acyl-carrier protein] reductase I: fabI, Achr_40280. Alternatively: Dodecanoyl-[acyl-carrier protein] + NADP+ <=> trans-Dodec-2-enoyl-[acp] + NADPH + H+ (R04725, EC 1.3.1.10). Catalysed by enoyl-[acyl-carrier protein] reductase I: fabI, Achr_40280.
21) Dodecanoyl-[acyl-carrier protein] + Malonyl-[acyl-carrier protein] <=> 3-Oxotetradecanoyl-[acp]. Dodecanoyl-[acyl-carrier protein] + Malonyl-[acyl-carrier protein] <=> 3-Oxotetradecanoyl-[acp] + CO2 + Acyl-carrier protein (R04726, EC 2.3.1.179, 2.3.1.41). Catalysed by 3-oxoacyl-[acyl-carrier-protein] synthase I: fabB; 3-oxoacyl-[acyl-carrier-protein] synthase II: fabF, Achr_35590.
22) 3-Oxotetradecanoyl-[acp] <=> (3R)-3-Hydroxytetradecanoyl-[acyl-carrier protein]. (3R)-3-Hydroxytetradecanoyl-[acyl-carrier protein] + NADP+ <=> 3-Oxotetradecanoyl-[acp] + NADPH + H+ (R04566, EC 1.1.1.100). Catalysed by 3-oxoacyl-[acyl-carrier protein] reductase: fabG, Achr_34750, Achr_f30, Achr_f450.
23) (3R)-3-Hydroxytetradecanoyl-[acyl-carrier protein] <=> trans-Tetradec-2-enoyl-[acp]. (3R)-3-Hydroxytetradecanoyl-[acyl-carrier protein] <=> trans-Tetradec-2-enoyl-[acp] + H2O (R04568, EC 4.2.1.59). Catalysed by 3-hydroxyacyl-[acyl-carrier protein] dehydratase / trans-2-decenoyl-[acyl-carrier protein] isomerase: fabA; 3-hydroxyacyl-[acyl-carrier-protein] dehydratase: fabZ.
24) trans-Tetradec-2-enoyl-[acp] <=> Tetradecanoyl-[acp]. Tetradecanoyl-[acp] + NAD+ <=> trans-Tetradec-2-enoyl-[acp] + NADH + H+ (R04966, EC 1.3.1.9). Catalysed by enoyl-[acyl-carrier protein] reductase I: fabI, Achr_40280. Alternatively: Tetradecanoyl-[acp] + NADP+ <=> trans-Tetradec-2-enoyl-[acp] + NADPH + H+ (R04967, EC 1.3.1.10). Catalysed by enoyl-[acyl-carrier protein] reductase I: fabI, Achr_40280.
25) Tetradecanoyl-[acp] + Malonyl-[acyl-carrier protein] <=> 3-Oxohexadecanoyl-[acp]. Tetradecanoyl-[acp] + Malonyl-[acyl-carrier protein] <=> 3-Oxohexadecanoyl-[acp] + CO2 + Acyl-carrier protein (R04968, EC 2.3.1.179, 2.3.1.41). Catalysed by 3-oxoacyl-[acyl-carrier-protein] synthase I: fabB; 3-oxoacyl-[acyl-carrier-protein] synthase II: fabF, Achr_35590.
26) 3-Oxohexadecanoyl-[acp] <=> (3R)-3-Hydroxypalmitoyl-[acyl-carrier protein]. (3R)-3-Hydroxypalmitoyl-[acyl-carrier protein] + NADP+ <=> 3-Oxohexadecanoyl-[acp] + NADPH + H+ (R04543, EC 1.1.1.100). Catalysed by 3-oxoacyl-[acyl-carrier protein] reductase: fabG, Achr_34750, Achr_f30, Achr_f450.
27) (3R)-3-Hydroxypalmitoyl-[acyl-carrier protein] <=> trans-Hexadec-2-enoyl-[acp]. (3R)-3-Hydroxypalmitoyl-[acyl-carrier protein] <=> trans-Hexadec-2-enoyl-[acp] + H2O (R04544, EC 4.2.1.59). Catalysed by 3-hydroxyacyl-[acyl-carrier protein] dehydratase / trans-2-decenoyl-[acyl-carrier protein] isomerase: fabA; 3-hydroxyacyl-[acyl-carrier-protein] dehydratase: fabZ.
28) trans-Hexadec-2-enoyl-[acp] <=> Hexadecanoyl-[acp]. Hexadecanoyl-[acp] + NAD+ <=> trans-Hexadec-2-enoyl-[acp] + NADH + H+ (R04969, EC 1.3.1.9). Catalysed by enoyl-[acyl-carrier protein] reductase I: fabI, Achr_40280. Alternatively: Hexadecanoyl-[acp] + NADP+ <=> trans-Hexadec-2-enoyl-[acp] + NADPH + H+ (R04970, EC 1.3.1.10). Catalysed by enoyl-[acyl-carrier protein] reductase I: fabI, Achr_40280.

## Reaction sequence 2 (genes listed for only part of it)
1) Palmitoyl-CoA <=> trans-Hexadec-2-enoyl-CoA. Palmitoyl-CoA + FAD <=> trans-Hexadec-2-enoyl-CoA + FADH2 (R01279, EC 1.3.99.-). Catalysed by acyl-CoA dehydrogenase: Achr_27270.
2) trans-Hexadec-2-enoyl-CoA <=> (S)-3-Hydroxyhexadecanoyl-CoA. (S)-3-Hydroxyhexadecanoyl-CoA <=> trans-Hexadec-2-enoyl-CoA + H2O (R04738, EC 4.2.1.17). Catalysed by enoyl-CoA hydratase: Achr_20990, Achr_31480; 3-hydroxyacyl-CoA dehydrogenase / enoyl-CoA hydratase / 3-hydroxybutyryl-CoA epimerase / enoyl-CoA isomerase: Achr_26410, fadB (Achr_28400); enoyl-CoA hydratase: Achr_20980.
3) (S)-3-Hydroxyhexadecanoyl-CoA <=> 3-Oxopalmitoyl-CoA. (S)-3-Hydroxyhexadecanoyl-CoA + NAD+ <=> 3-Oxopalmitoyl-CoA + NADH + H+ (R04737, EC 1.1.1.35). Catalysed by 3-hydroxyacyl-CoA dehydrogenase / enoyl-CoA hydratase / 3-hydroxybutyryl-CoA epimerase / enoyl-CoA isomerase: Achr_26410, fadB.
4) 3-Oxopalmitoyl-CoA <=> Tetradecanoyl-CoA + Acetyl-CoA. Tetradecanoyl-CoA + Acetyl-CoA <=> CoA + 3-Oxopalmitoyl-CoA (R03991, EC 2.3.1.16). Catalysed by acetyl-CoA acyltransferase: fadA (Achr_28390).
5) Tetradecanoyl-CoA <=> trans-Tetradec-2-enoyl-CoA. Tetradecanoyl-CoA + FAD <=> trans-Tetradec-2-enoyl-CoA + FADH2 (R03990, EC 1.3.99.-). Catalysed by acyl-CoA dehydrogenase: Achr_27270.
6) trans-Tetradec-2-enoyl-CoA <=> (S)-3-Hydroxytetradecanoyl-CoA. (S)-3-Hydroxytetradecanoyl-CoA <=> trans-Tetradec-2-enoyl-CoA + H2O (R04740, EC 4.2.1.17). Catalysed by enoyl-CoA hydratase: Achr_20990, Achr_31480; 3-hydroxyacyl-CoA dehydrogenase / enoyl-CoA hydratase / 3-hydroxybutyryl-CoA epimerase / enoyl-CoA isomerase: Achr_26410, fadB; enoyl-CoA hydratase: Achr_20980.
7) (S)-3-Hydroxytetradecanoyl-CoA <=> 3-Oxotetradecanoyl-CoA. (S)-3-Hydroxytetradecanoyl-CoA + NAD+ <=> 3-Oxotetradecanoyl-CoA + NADH (R04739, EC 1.1.1.35). Catalysed by 3-hydroxyacyl-CoA dehydrogenase / enoyl-CoA hydratase / 3-hydroxybutyryl-CoA epimerase / enoyl-CoA isomerase: Achr_26410, fadB.
8) 3-Oxotetradecanoyl-CoA <=> Lauroyl-CoA + Acetyl-CoA. Lauroyl-CoA + Acetyl-CoA <=> CoA + 3-Oxotetradecanoyl-CoA (R03858, EC 2.3.1.16). Catalysed by acetyl-CoA acyltransferase: fadA.
9) Lauroyl-CoA <=> 2-trans-Dodecenoyl-CoA. Lauroyl-CoA + FAD <=> 2-trans-Dodecenoyl-CoA + FADH2 (R03857, EC 1.3.99.-). Catalysed by acyl-CoA dehydrogenase: Achr_27270.
10) 2-trans-Dodecenoyl-CoA <=> (S)-3-Hydroxydodecanoyl-CoA. (S)-3-Hydroxydodecanoyl-CoA <=> 2-trans-Dodecenoyl-CoA + H2O (R04170, EC 4.2.1.17). Catalysed by enoyl-CoA hydratase: Achr_20990, Achr_31480; 3-hydroxyacyl-CoA dehydrogenase / enoyl-CoA hydratase / 3-hydroxybutyryl-CoA epimerase / enoyl-CoA isomerase: Achr_26410, fadB; enoyl-CoA hydratase: Achr_20980.
11) (S)-3-Hydroxydodecanoyl-CoA <=> 3-Oxododecanoyl-CoA. (S)-3-Hydroxydodecanoyl-CoA + NAD+ <=> 3-Oxododecanoyl-CoA + NADH + H+ (R04741, EC 1.1.1.35). Catalysed by 3-hydroxyacyl-CoA dehydrogenase / enoyl-CoA hydratase / 3-hydroxybutyryl-CoA epimerase / enoyl-CoA isomerase: Achr_26410, fadB.
12) 3-Oxododecanoyl-CoA <=> Decanoyl-CoA + Acetyl-CoA. Decanoyl-CoA + Acetyl-CoA <=> CoA + 3-Oxododecanoyl-CoA (R04742, EC 2.3.1.16). Catalysed by acetyl-CoA acyltransferase: fadA.
13) Decanoyl-CoA <=> trans-Dec-2-enoyl-CoA. Decanoyl-CoA + FAD <=> trans-Dec-2-enoyl-CoA + FADH2 (R04754, EC 1.3.99.-). Catalysed by acyl-CoA dehydrogenase: Achr_27270.
14) trans-Dec-2-enoyl-CoA <=> (S)-Hydroxydecanoyl-CoA. (S)-Hydroxydecanoyl-CoA <=> trans-Dec-2-enoyl-CoA + H2O (R04744, EC 4.2.1.17). Catalysed by enoyl-CoA hydratase: Achr_20990, Achr_31480; 3-hydroxyacyl-CoA dehydrogenase / enoyl-CoA hydratase / 3-hydroxybutyryl-CoA epimerase / enoyl-CoA isomerase: Achr_26410, fadB; enoyl-CoA hydratase: Achr_20980.
15) (S)-Hydroxydecanoyl-CoA <=> 3-Oxodecanoyl-CoA. Reaction R04743. No gene is listed for this step.
16) 3-Oxodecanoyl-CoA <=> Octanoyl-CoA + Acetyl-CoA. Octanoyl-CoA + Acetyl-CoA <=> CoA + 3-Oxodecanoyl-CoA (R03778, EC 2.3.1.16). Catalysed by acetyl-CoA acyltransferase: fadA.
17) Octanoyl-CoA <=> trans-Oct-2-enoyl-CoA. Octanoyl-CoA + FAD <=> trans-Oct-2-enoyl-CoA + FADH2 (R03777, EC 1.3.99.-). Catalysed by acyl-CoA dehydrogenase: Achr_27270.
18) trans-Oct-2-enoyl-CoA <=> (S)-3-Hydroxyoctanoyl-CoA. (S)-3-Hydroxyoctanoyl-CoA <=> trans-Oct-2-enoyl-CoA + H2O (R04746, EC 4.2.1.17). Catalysed by enoyl-CoA hydratase: Achr_20990, Achr_31480; 3-hydroxyacyl-CoA dehydrogenase / enoyl-CoA hydratase / 3-hydroxybutyryl-CoA epimerase / enoyl-CoA isomerase: Achr_26410, fadB; enoyl-CoA hydratase: Achr_20980.
19) (S)-3-Hydroxyoctanoyl-CoA <=> 3-Oxooctanoyl-CoA. (S)-3-Hydroxyoctanoyl-CoA + NAD+ <=> 3-Oxooctanoyl-CoA + NADH + H+ (R04745, EC 1.1.1.35). Catalysed by 3-hydroxyacyl-CoA dehydrogenase / enoyl-CoA hydratase / 3-hydroxybutyryl-CoA epimerase / enoyl-CoA isomerase: Achr_26410, fadB.
20) 3-Oxooctanoyl-CoA <=> Hexanoyl-CoA + Acetyl-CoA. Hexanoyl-CoA + Acetyl-CoA <=> CoA + 3-Oxooctanoyl-CoA (R04747, EC 2.3.1.16). Catalysed by acetyl-CoA acyltransferase: fadA.
21) Hexanoyl-CoA <=> trans-Hex-2-enoyl-CoA. Hexanoyl-CoA + FAD <=> trans-Hex-2-enoyl-CoA + FADH2 (R04751, EC 1.3.99.-). Catalysed by acyl-CoA dehydrogenase: Achr_27270.
22) trans-Hex-2-enoyl-CoA <=> (S)-Hydroxyhexanoyl-CoA. (S)-Hydroxyhexanoyl-CoA <=> trans-Hex-2-enoyl-CoA + H2O (R04749, EC 4.2.1.17). Catalysed by enoyl-CoA hydratase: Achr_20990, Achr_31480; 3-hydroxyacyl-CoA dehydrogenase / enoyl-CoA hydratase / 3-hydroxybutyryl-CoA epimerase / enoyl-CoA isomerase: Achr_26410, fadB.
23) (S)-Hydroxyhexanoyl-CoA <=> 3-Oxohexanoyl-CoA. (S)-Hydroxyhexanoyl-CoA + NAD+ <=> 3-Oxohexanoyl-CoA + NADH + H+ (R04748, EC 1.1.1.35). Catalysed by 3-hydroxyacyl-CoA dehydrogenase / enoyl-CoA hydratase / 3-hydroxybutyryl-CoA epimerase / enoyl-CoA isomerase: Achr_26410, fadB.
24) 3-Oxohexanoyl-CoA <=> Butanoyl-CoA + Acetyl-CoA. Acetyl-CoA + Butanoyl-CoA <=> CoA + 3-Oxohexanoyl-CoA (R01177, EC 2.3.1.16, 2.3.1.9). Catalysed by acetyl-CoA C-acetyltransferase: Achr_21330, phbA (Achr_22900), Achr_24110, Achr_26420, Achr_28480, Achr_33860; acetyl-CoA acyltransferase: fadA.
25) Butanoyl-CoA <=> Crotonoyl-CoA. Butanoyl-CoA + FAD <=> FADH2 + Crotonoyl-CoA (R01175, EC 1.3.99.-). Catalysed by acyl-CoA dehydrogenase: Achr_27270.
26) Crotonoyl-CoA <=> (S)-3-Hydroxybutanoyl-CoA. (S)-3-Hydroxybutanoyl-CoA <=> Crotonoyl-CoA + H2O (R03026, EC 4.2.1.17). Catalysed by enoyl-CoA hydratase: Achr_20990, Achr_31480; 3-hydroxyacyl-CoA dehydrogenase / enoyl-CoA hydratase / 3-hydroxybutyryl-CoA epimerase / enoyl-CoA isomerase: Achr_26410, fadB; enoyl-CoA hydratase: Achr_20980.
27) (S)-3-Hydroxybutanoyl-CoA <=> Acetoacetyl-CoA. (S)-3-Hydroxybutanoyl-CoA + NAD+ <=> Acetoacetyl-CoA + NADH + H+ (R01975, EC 1.1.1.35). Catalysed by 3-hydroxyacyl-CoA dehydrogenase / enoyl-CoA hydratase / 3-hydroxybutyryl-CoA epimerase / enoyl-CoA isomerase: Achr_26410, fadB.
28) Acetoacetyl-CoA <=> Acetyl-CoA. 2 Acetyl-CoA <=> CoA + Acetoacetyl-CoA (R00238, EC 2.3.1.16, 2.3.1.9). Catalysed by acetyl-CoA C-acetyltransferase: Achr_21330, phbA, Achr_24110, Achr_26420, Achr_28480, Achr_33860; acetyl-CoA acyltransferase: fadA.

## Reaction sequence 3
1) Acetyl-CoA + Oxaloacetate <=> Citrate. Citrate + CoA <=> Acetyl-CoA + H2O + Oxaloacetate (R00351, EC 2.3.3.1, 2.3.3.5). Catalysed by citrate synthase: gltA (Achr_18030); 2-methylcitrate synthase: prpC (Achr_23320).
2) Citrate <=> Isocitrate. Citrate <=> cis-Aconitate + H2O (R01325, EC 4.2.1.3). Catalysed by aconitate hydratase: acnA (Achr_24870); aconitate hydratase 2 / 2-methylisocitrate dehydratase: acnB (Achr_23090), acnB (Achr_2760). Then: Isocitrate <=> cis-Aconitate + H2O (R01900, EC 4.2.1.3). Catalysed by aconitate hydratase: acnA; aconitate hydratase 2 / 2-methylisocitrate dehydratase: acnB. Alternatively: Citrate <=> Isocitrate (R01324, EC 4.2.1.3). Catalysed by aconitate hydratase: acnA; aconitate hydratase 2 / 2-methylisocitrate dehydratase: acnB.
3) Isocitrate <=> 2-Oxoglutarate. Isocitrate + NADP+ <=> Oxalosuccinate + NADPH + H+ (R01899, EC 1.1.1.42). Catalysed by isocitrate dehydrogenase: icd (Achr_19440). Then: Oxalosuccinate <=> 2-Oxoglutarate + CO2 (R00268, EC 1.1.1.42). Catalysed by isocitrate dehydrogenase: icd. Alternatively: Isocitrate + NADP+ <=> 2-Oxoglutarate + CO2 + NADPH + H+ (R00267, EC 1.1.1.42). Catalysed by isocitrate dehydrogenase: icd.
4) 2-Oxoglutarate + Enzyme N6-(lipoyl)lysine => [Dihydrolipoyllysine-residue succinyltransferase] S-succinyldihydrolipoyllysine. 2-Oxoglutarate + Thiamin diphosphate <=> 3-Carboxy-1-hydroxypropyl-ThPP + CO2 (R00621, EC 1.2.4.2). Catalysed by 2-oxoglutarate dehydrogenase E1 component: sucA (Achr_18090). Then: 3-Carboxy-1-hydroxypropyl-ThPP + Enzyme N6-(lipoyl)lysine <=> [Dihydrolipoyllysine-residue succinyltransferase] S-succinyldihydrolipoyllysine + Thiamin diphosphate (R03316, EC 1.2.4.2). Catalysed by 2-oxoglutarate dehydrogenase E1 component: sucA. Alternatively: 2-Oxoglutarate + Enzyme N6-(lipoyl)lysine <=> [Dihydrolipoyllysine-residue succinyltransferase] S-succinyldihydrolipoyllysine + CO2 (R01700, EC 1.2.4.2). Catalysed by 2-oxoglutarate dehydrogenase E1 component: sucA.
5) [Dihydrolipoyllysine-residue succinyltransferase] S-succinyldihydrolipoyllysine => Succinyl-CoA + Enzyme N6-(dihydrolipoyl)lysine. Succinyl-CoA + Enzyme N6-(dihydrolipoyl)lysine <=> CoA + [Dihydrolipoyllysine-residue succinyltransferase] S-succinyldihydrolipoyllysine (R02570, EC 2.3.1.61). Catalysed by 2-oxoglutarate dehydrogenase E2 component (dihydrolipoamide succinyltransferase): sucB (Achr_18100).
6) Enzyme N6-(dihydrolipoyl)lysine <=> Enzyme N6-(lipoyl)lysine. Enzyme N6-(dihydrolipoyl)lysine + NAD+ <=> Enzyme N6-(lipoyl)lysine + NADH + H+ (R07618, EC 1.8.1.4). Catalysed by dihydrolipoyl dehydrogenase: lpdA (Achr_18110).
7) Succinyl-CoA <=> Succinate. ATP + Succinate + CoA <=> ADP + Orthophosphate + Succinyl-CoA (R00405, EC 6.2.1.5). Catalysed by succinyl-CoA synthetase alpha subunit: sucD (Achr_18130); succinyl-CoA synthetase beta subunit: sucC (Achr_18120). Alternatively: Succinyl-CoA + Acetate <=> Acetyl-CoA + Succinate (R10343, EC 2.8.3.18). Catalysed by succinyl-CoA:acetate CoA-transferase: Achr_14490, Achr_26350, Achr_26360.
8) Succinate <=> Fumarate. Quinone + Succinate <=> Hydroquinone + Fumarate (R02164, EC 1.3.5.1). Catalysed by succinate dehydrogenase flavoprotein subunit: sdhA (Achr_18060); succinate dehydrogenase iron-sulfur subunit: sdhB (Achr_18070); succinate dehydrogenase cytochrome b subunit: sdhC (Achr_18040); succinate dehydrogenase membrane anchor subunit: sdhD (Achr_18050).
9) Fumarate <=> (S)-Malate. (S)-Malate <=> Fumarate + H2O (R01082, EC 4.2.1.2). Catalysed by fumarate hydratase, class I: fumB (Achr_11840); fumarate hydratase, class II: fumC2 (Achr_13580).
10) (S)-Malate <=> Oxaloacetate. (S)-Malate + NAD+ <=> Oxaloacetate + NADH + H+ (R00342, EC 1.1.1.37). Catalysed by malate dehydrogenase: mdh (Achr_f210). Alternatively: (S)-Malate + Quinone <=> Oxaloacetate + Hydroquinone (R00361, EC 1.1.5.4). Catalysed by malate dehydrogenase (quinone): mqo (Achr_37720), mqo2 (Achr_9140).

## Reaction sequence 4 (genes listed for only part of it)
1) GTP <=> Formamidopyrimidine nucleoside triphosphate. GTP + H2O <=> Formamidopyrimidine nucleoside triphosphate (R00428, EC 3.5.4.16). Catalysed by GTP cyclohydrolase IA: folE (Achr_22850); GTP cyclohydrolase IB: Achr_23570.
2) Formamidopyrimidine nucleoside triphosphate <=> 2,5-Diaminopyrimidine nucleoside triphosphate. Formamidopyrimidine nucleoside triphosphate + H2O <=> 2,5-Diaminopyrimidine nucleoside triphosphate + Formate (R05046, EC 3.5.4.16). Catalysed by GTP cyclohydrolase IA: folE; GTP cyclohydrolase IB: Achr_23570.
3) 2,5-Diaminopyrimidine nucleoside triphosphate <=> 2,5-Diamino-6-(5'-triphosphoryl-3',4'-trihydroxy-2'-oxopentyl)-amino-4-oxopyrimidine (R05048, EC 3.5.4.16). Catalysed by GTP cyclohydrolase IA: folE; GTP cyclohydrolase IB: Achr_23570.
4) 2,5-Diamino-6-(5'-triphosphoryl-3',4'-trihydroxy-2'-oxopentyl)-amino-4-oxopyrimidine <=> 7,8-Dihydroneopterin 3'-triphosphate. 7,8-Dihydroneopterin 3'-triphosphate + H2O <=> 2,5-Diamino-6-(5'-triphosphoryl-3',4'-trihydroxy-2'-oxopentyl)-amino-4-oxopyrimidine (R04639, EC 3.5.4.16). Catalysed by GTP cyclohydrolase IA: folE; GTP cyclohydrolase IB: Achr_23570.
5) 7,8-Dihydroneopterin 3'-triphosphate <=> Dihydroneopterin phosphate. Reaction R04638. No gene is listed for this step.
6) Dihydroneopterin phosphate <=> 7,8-Dihydroneopterin. Reaction R04621. No gene is listed for this step.
  Alternative to steps 5-6: 7,8-Dihydroneopterin 3'-triphosphate <=> 7,8-Dihydroneopterin. 7,8-Dihydroneopterin 3'-triphosphate + 3 H2O <=> 7,8-Dihydroneopterin + 3 Orthophosphate (R04620, EC 3.1.3.1). Catalysed by alkaline phosphatase D: Achr_30330.
7) 7,8-Dihydroneopterin <=> 6-(Hydroxymethyl)-7,8-dihydropterin. 7,8-Dihydroneopterin <=> Glycolaldehyde + 6-(Hydroxymethyl)-7,8-dihydropterin (R03504, EC 4.1.2.25). Catalysed by 7,8-dihydroneopterin aldolase/epimerase/oxygenase: folB (Achr_4690).
8) 6-(Hydroxymethyl)-7,8-dihydropterin <=> 6-Hydroxymethyl-7,8-dihydropterin diphosphate. ATP + 6-(Hydroxymethyl)-7,8-dihydropterin <=> AMP + 6-Hydroxymethyl-7,8-dihydropterin diphosphate (R03503, EC 2.7.6.3). Catalysed by 2-amino-4-hydroxy-6-hydroxymethyldihydropteridine diphosphokinase: folK1 (Achr_4700), folK (Achr_7960).
9) From the product of step 7: 6-(Hydroxymethyl)-7,8-dihydropterin <=> Dihydropteroate. 6-(Hydroxymethyl)-7,8-dihydropterin + 4-Aminobenzoate <=> Dihydropteroate + H2O (R03066, EC 2.5.1.15). Catalysed by dihydropteroate synthase: folP (Achr_7760).
10) From the product of step 8: 6-Hydroxymethyl-7,8-dihydropterin diphosphate <=> Dihydropteroate. 6-Hydroxymethyl-7,8-dihydropterin diphosphate + 4-Aminobenzoate <=> Diphosphate + Dihydropteroate (R03067, EC 2.5.1.15). Catalysed by dihydropteroate synthase: folP.
11) Dihydropteroate <=> Dihydrofolate. ATP + Dihydropteroate + L-Glutamate <=> ADP + Orthophosphate + Dihydrofolate (R02237, EC 6.3.2.12, 6.3.2.17). Catalysed by dihydrofolate synthase / folylpolyglutamate synthase: folC (Achr_14190).
12) Dihydrofolate <=> Tetrahydrofolate. Tetrahydrofolate + NAD+ <=> Dihydrofolate + NADH + H+ (R00936, EC 1.5.1.3). Catalysed by dihydrofolate reductase: Achr_3960; dihydromonapterin reductase / dihydrofolate reductase: Achr_31840. Alternatively: Tetrahydrofolate + NADP+ <=> Dihydrofolate + NADPH + H+ (R00939, EC 1.5.1.3). Catalysed by dihydrofolate reductase: Achr_3960; dihydromonapterin reductase / dihydrofolate reductase: Achr_31840.

## Reaction sequence 5
1) 5-Phospho-alpha-D-ribose 1-diphosphate + L-Glutamine <=> 5-Phosphoribosylamine. 5-Phosphoribosylamine + Diphosphate + L-Glutamate <=> L-Glutamine + 5-Phospho-alpha-D-ribose 1-diphosphate + H2O (R01072, EC 2.4.2.14). Catalysed by amidophosphoribosyltransferase: purF (Achr_14230).
2) 5-Phosphoribosylamine <=> 5'-Phosphoribosylglycinamide. ATP + 5-Phosphoribosylamine + Glycine <=> ADP + Orthophosphate + 5'-Phosphoribosylglycinamide (R04144, EC 6.3.4.13). Catalysed by phosphoribosylamine---glycine ligase: purD (Achr_34370).
3) 5'-Phosphoribosylglycinamide <=> 5'-Phosphoribosyl-N-formylglycinamide. 10-Formyltetrahydrofolate + 5'-Phosphoribosylglycinamide <=> Tetrahydrofolate + 5'-Phosphoribosyl-N-formylglycinamide (R04325, EC 2.1.2.2). Catalysed by phosphoribosylglycinamide formyltransferase 1: Achr_12710. Alternatively: Formate + ATP + 5'-Phosphoribosylglycinamide <=> ADP + Orthophosphate + 5'-Phosphoribosyl-N-formylglycinamide (R06974, EC 6.3.1.21). Catalysed by phosphoribosylglycinamide formyltransferase 2: purT (Achr_10640).
4) 5'-Phosphoribosyl-N-formylglycinamide <=> 2-(Formamido)-N1-(5'-phosphoribosyl)acetamidine. ATP + 5'-Phosphoribosyl-N-formylglycinamide + L-Glutamine + H2O <=> ADP + Orthophosphate + 2-(Formamido)-N1-(5'-phosphoribosyl)acetamidine + L-Glutamate (R04463, EC 6.3.5.3). Catalysed by phosphoribosylformylglycinamidine synthase: purL (Achr_10580).
5) 2-(Formamido)-N1-(5'-phosphoribosyl)acetamidine <=> Aminoimidazole ribotide. ATP + 2-(Formamido)-N1-(5'-phosphoribosyl)acetamidine <=> ADP + Orthophosphate + Aminoimidazole ribotide (R04208, EC 6.3.3.1). Catalysed by phosphoribosylformylglycinamidine cyclo-ligase: purM (Achr_12720).
6) Aminoimidazole ribotide <=> 5-Carboxyamino-1-(5-phospho-D-ribosyl)imidazole. ATP + Aminoimidazole ribotide + HCO3- <=> ADP + Orthophosphate + 5-Carboxyamino-1-(5-phospho-D-ribosyl)imidazole (R07404, EC 6.3.4.18). Catalysed by 5-(carboxyamino)imidazole ribonucleotide synthase: purK (Achr_130).
7) 5-Carboxyamino-1-(5-phospho-D-ribosyl)imidazole <=> 1-(5-Phospho-D-ribosyl)-5-amino-4-imidazolecarboxylate (R07405, EC 5.4.99.18). Catalysed by 5-(carboxyamino)imidazole ribonucleotide mutase: purE (Achr_140).
8) 1-(5-Phospho-D-ribosyl)-5-amino-4-imidazolecarboxylate <=> 1-(5'-Phosphoribosyl)-5-amino-4-(N-succinocarboxamide)-imidazole. ATP + 1-(5-Phospho-D-ribosyl)-5-amino-4-imidazolecarboxylate + L-Aspartate <=> ADP + Orthophosphate + 1-(5'-Phosphoribosyl)-5-amino-4-(N-succinocarboxamide)-imidazole (R04591, EC 6.3.2.6). Catalysed by phosphoribosylaminoimidazole-succinocarboxamide synthase: purC (Achr_13100).
9) 1-(5'-Phosphoribosyl)-5-amino-4-(N-succinocarboxamide)-imidazole <=> 1-(5'-Phosphoribosyl)-5-amino-4-imidazolecarboxamide. 1-(5'-Phosphoribosyl)-5-amino-4-(N-succinocarboxamide)-imidazole <=> Fumarate + 1-(5'-Phosphoribosyl)-5-amino-4-imidazolecarboxamide (R04559, EC 4.3.2.2). Catalysed by adenylosuccinate lyase: purB (Achr_19400).
10) 1-(5'-Phosphoribosyl)-5-amino-4-imidazolecarboxamide <=> 1-(5'-Phosphoribosyl)-5-formamido-4-imidazolecarboxamide. 10-Formyltetrahydrofolate + 1-(5'-Phosphoribosyl)-5-amino-4-imidazolecarboxamide <=> Tetrahydrofolate + 1-(5'-Phosphoribosyl)-5-formamido-4-imidazolecarboxamide (R04560, EC 2.1.2.3). Catalysed by phosphoribosylaminoimidazolecarboxamide formyltransferase / IMP cyclohydrolase: purH (Achr_34360).
11) 1-(5'-Phosphoribosyl)-5-formamido-4-imidazolecarboxamide <=> IMP. IMP + H2O <=> 1-(5'-Phosphoribosyl)-5-formamido-4-imidazolecarboxamide (R01127, EC 3.5.4.10). Catalysed by phosphoribosylaminoimidazolecarboxamide formyltransferase / IMP cyclohydrolase: purH.

## Reaction sequence 6
1) Catechol <=> 2-Hydroxymuconate semialdehyde. Catechol + Oxygen <=> 2-Hydroxymuconate semialdehyde (R00816, EC 1.13.11.2). Catalysed by catechol 2,3-dioxygenase: xylE (Achr_32720).
2) 2-Hydroxymuconate semialdehyde <=> 2-Hydroxymuconate. 2-Hydroxymuconate semialdehyde + NAD+ + H2O <=> 2-Hydroxymuconate + NADH + H+ (R02762, EC 1.2.1.85). Catalysed by aminomuconate-semialdehyde/2-hydroxymuconate-6-semialdehyde dehydrogenase: xylG (Achr_32710).
3) 2-Hydroxymuconate <=> gamma-Oxalocrotonate (R03966, EC 5.3.2.6). Catalysed by 4-oxalocrotonate tautomerase: xylH (Achr_32750), Achr_6810.
4) gamma-Oxalocrotonate <=> 2-Hydroxy-2,4-pentadienoate. gamma-Oxalocrotonate <=> 2-Hydroxy-2,4-pentadienoate + CO2 (R02602, EC 4.1.1.77). Catalysed by 2-oxo-3-hexenedioate decarboxylase: xylI (Achr_32760).
5) 2-Hydroxy-2,4-pentadienoate <=> 4-Hydroxy-2-oxopentanoate. 2-Hydroxy-2,4-pentadienoate + H2O <=> 4-Hydroxy-2-oxopentanoate (R02601, EC 4.2.1.80). Catalysed by 2-keto-4-pentenoate hydratase: Achr_18450, mhpD (Achr_27770); 2-oxopent-4-enoate/cis-2-oxohex-4-enoate hydratase: Achr_32780.

Name of this pathway: Metabolic pathways - Azotobacter chroococcum
KEGG pathway acx01100
Class: Pathway map
